One subsystem of iUL909 (iAMB-RWTH-Aachen/Opol-GSMM), a genome-scale metabolic model of an organism or community that the file does not name: 5 reactions and 2 genes.
The model file names no subsystems; reactions are grouped by the subsystem or pathway that their identifiers have in BiGG, VMH, KEGG or MetaCyc, so a group may be only a fragment of its pathway.

- 2 H2O + Thiamine diphosphate → H+ + 2 Phosphate + Thiamine in the extracellular space. Thiamin diphosphatase  extracellular (EC 3.1.3.2), encoded by OGAPODRAFT_76934. PAS_chr2-1_0103
- H2O + Thiamin monophosphate → Phosphate + Thiamine in the extracellular space. Thiamin phosphatase  extracellular (EC 3.1.3.2), encoded by OGAPODRAFT_76934. PAS_chr2-1_0103
- H2O + Thiamin monophosphate → Phosphate + Thiamine in the cytosol. Thiamin phosphatase (EC 3.1.3.-), no gene assigned.
- ATP + Thiamine → AMP + H+ + Thiamine diphosphate in the cytosol. Thiamine diphosphokinase (EC 2.7.6.2), encoded by OGAPODRAFT_7629. PAS_chr3_0052
- ATP + Thiamine diphosphate → ADP + Thiamin triphosphate in the cytosol. Thiamine diphosphate kinase (EC 2.7.6.2), encoded by OGAPODRAFT_7629. PAS_chr3_0052

Subsystem: Thiamine metabolism